1238993.3 (emmamglass/PATHGENN): Propanoate metabolism
Organism: Mycoplasmoides pneumoniae M129-B7
3 reactions and 3 genes.
The model file names no subsystems; reactions are grouped by the subsystem or pathway that their identifiers have in BiGG, VMH, KEGG or MetaCyc, so a group may be only a fragment of its pathway.
Gene identifiers with a prefix, such as mpj:MPNE_0786, appear to be sequence matches in KEGG and can belong to other species.

1. 2-Hydroxybutyrate:NAD+ oxidoreductase, EC 1.1.1.27
   2-Hydroxybutyrate + NAD <=> 2-Oxobutyrate + NADH + H+  (cytosol)
   Genes: mpj:MPNE_0786

2. PTAALT-RXN, EC 2.3.1.-, 2.3.1.222, 2.3.1.8
   Propionyl-CoA + Phosphate <=> Propionyl phosphate + CoA  (cytosol)
   Genes: mpj:MPNE_0501

3. ATP:propanoate phosphotransferase, EC 2.7.2.1, 2.7.2.15
   Propionate + ATP <=> ADP + Propionyl phosphate  (cytosol)
   Genes: mpn:MPN533